De Novo Triacylglycerol Biosynthesis TG(18:4(6Z,9Z,12Z,15Z)/18:3(9Z,12Z,15Z)/20:5(5Z,8Z,11Z,14Z,17Z)) (SMP0025875, PW026750)

Organism: Homo sapiens
Category: Metabolite Pathway / Metabolic

Description:
A triglyceride (TG, triacylglycerol, TAG, or triacylglyceride) is an ester derived from glycerol and three fatty acids. Triglycerides are the main constituents of body fat in humans and other animals, as well as vegetable fat. They are also present in the blood to enable the bidirectional transference of adipose fat and blood glucose from the liver, and are a major component of human skin oils. (Wikipedia) De novo biosynthesis of triglycerides is also known as the phosphatidic acid pathway, and it is mainly associated with the liver and adipose tissue. All membrane-localized enzymes are coloured dark green in the image. First, dihydroxyacetone phosphate (or glycerone phosphate) from glycolysis is used by the cytosolic enzyme glycerol-3-phosphate dehydrogenase [NAD(+)] to synthesize sn-glycerol 3-phosphate. Second, the mitochondrial outer membrane enzyme glycerol-3-phosphate acyltransferase esterifies an acyl-group to the sn-1 position of sn-glycerol 3-phosphate to form 1-acyl-sn-glycerol 3-phosphate (lysophosphatidic acid or LPA). The next three steps are localized to the endoplasmic reticulum membrane. The enzyme 1-acyl-sn-glycerol-3-phosphate acyltransferase converts LPA into phosphatidic acid (1,2-diacyl-sn-glycerol 3-phosphate) by esterifying an acyl-group to the sn-2 position of the glycerol backbone. Next, magnesium-dependent phosphatidate phosphatase catalyzes the conversion of phosphatidic acid into diacylglycerol. Last, the enzyme diacylglycerol O-acyltransferase synthesizes triacylglycerol from diacylglycerol and a fatty acyl-CoA.

Proteins:
Glycerol-3-phosphate acyltransferase 1, mitochondrial (GPAM, Q9HCL2); Glycerol-3-phosphate dehydrogenase [NAD(+)], cytoplasmic (GPD1, P21695); 1-acyl-sn-glycerol-3-phosphate acyltransferase alpha (AGPAT1, Q99943); Diacylglycerol O-acyltransferase 1 (DGAT1, O75907); Phosphatidate phosphatase LPIN1 (LPIN1, Q14693)

Metabolites:
Coenzyme A; DG(18:4(6Z,9Z,12Z,15Z)/18:3(9Z,12Z,15Z)/0:0); Dihydroxyacetone phosphate; Eicosapentaenoyl-CoA; Glycerol 3-phosphate; Hydrogen Ion; LPA(18:4(6Z,9Z,12Z,15Z)/0:0); NAD; NADH; PA(18:4(6Z,9Z,12Z,15Z)/18:3(9Z,12Z,15Z)); Phosphate; Stearidonoyl-CoA; TG(18:4(6Z,9Z,12Z,15Z)/18:3(9Z,12Z,15Z)/20:5(5Z,8Z,11Z,14Z,17Z)); Water; alpha-Linolenoyl-CoA

Reactions and transport:
1. NADH + Dihydroxyacetone phosphate + Hydrogen Ion => NAD + Glycerol 3-phosphate; catalysed by Glycerol-3-phosphate dehydrogenase [NAD(+)], cytoplasmic (GPD1)
2. Glycerol 3-phosphate + Stearidonoyl-CoA => Coenzyme A + LPA(18:4(6Z,9Z,12Z,15Z)/0:0); catalysed by Glycerol-3-phosphate acyltransferase 1, mitochondrial (GPAM)
3. alpha-Linolenoyl-CoA + LPA(18:4(6Z,9Z,12Z,15Z)/0:0) => Coenzyme A + PA(18:4(6Z,9Z,12Z,15Z)/18:3(9Z,12Z,15Z)); catalysed by 1-acyl-sn-glycerol-3-phosphate acyltransferase alpha (AGPAT1)
4. Water + PA(18:4(6Z,9Z,12Z,15Z)/18:3(9Z,12Z,15Z)) => DG(18:4(6Z,9Z,12Z,15Z)/18:3(9Z,12Z,15Z)/0:0) + Phosphate; catalysed by Phosphatidate phosphatase LPIN1 (LPIN1)
5. DG(18:4(6Z,9Z,12Z,15Z)/18:3(9Z,12Z,15Z)/0:0) + Eicosapentaenoyl-CoA => Coenzyme A + TG(18:4(6Z,9Z,12Z,15Z)/18:3(9Z,12Z,15Z)/20:5(5Z,8Z,11Z,14Z,17Z)); catalysed by Diacylglycerol O-acyltransferase 1 (DGAT1)

Linked pathways:
Glycolysis via Dihydroxyacetone phosphate

References:
PMID 18238778, PMID 21873652, PMID 16214399, PMID 8944226, PMID 24549054, PMID 7772607, PMID 14702039, PMID 17974005